Blood Group Biosynthesis in an organism or community that the file does not name
Subsystem of bigg_universe (cdanielmachado/carveme), a genome-scale metabolic model of an organism or community that the file does not name. It holds 46 reactions.
The model file names no subsystems; reactions are grouped by the subsystem or pathway that their identifiers have in BiGG, VMH, KEGG or MetaCyc, so a group may be only a fragment of its pathway.

- Galactosyl glucosyl ceramide + UDP-N-acetyl-D-glucosamine ⇌ (Gal)1 (Glc)1 (GlcNAc)1 (Cer)1 + H+ + UDP in the golgi apparatus. UDP-GlcNAc:betaGal beta-1,3-N-acetylglucosaminyltransferase 5, no gene assigned.
- (Gal)1 (Glc)1 (GlcNAc)1 (Cer)1 + UDPgalactose ⇌ Lc4Cer + H+ + UDP in the golgi apparatus. Beta galactosyltransferase, no gene assigned.
- Lc4Cer + GDP-L-fucose ⇌ Type IH glycolipid + GDP + H+ in the golgi apparatus. Galactoside 2-alpha-L-fucosyltransferase 1 (EC 2.4.1.69), no gene assigned.
- Type IH glycolipid + UDP-N-acetyl-D-galactosamine ⇌ Type IA glycolipid + H+ + UDP in the golgi apparatus. ABO blood group (transferase A, alpha 1-3-N-acetylgalactosaminyltransferase; transferase B, alpha 1-3-galactosyltransferase), no gene assigned.
- Type IA glycolipid + GDP-L-fucose ⇌ (Gal)2 (GalNAc)1 (Glc)1 (GlcNAc)1 (LFuc)2 (Cer)1 + GDP + H+ in the golgi apparatus. Fucosyltransferase 3 (galactoside 3(4)-L-fucosyltransferase, Lewis blood group included) 1, no gene assigned.
- Type IH glycolipid + UDPgalactose ⇌ Type IB glycolipid + H+ + UDP in the golgi apparatus. ABO blood group (transferase A, alpha 1-3-N-acetylgalactosaminyltransferase; transferase B, alpha 1-3-galactosyltransferase), no gene assigned.
- Type IB glycolipid + GDP-L-fucose ⇌ (Gal)3 (Glc)1 (GlcNAc)1 (LFuc)2 (Cer)1 + GDP + H+ in the golgi apparatus. Fucosyltransferase 3 (galactoside 3(4)-L-fucosyltransferase, Lewis blood group included) 1, no gene assigned.
- Type IH glycolipid + GDP-L-fucose ⇌ Leb glycolipid + GDP + H+ in the golgi apparatus. Fucosyltransferase 3 (galactoside 3(4)-L-fucosyltransferase, Lewis blood group included) 1, no gene assigned.
- Lc4Cer + GDP-L-fucose ⇌ Lea glycolipid + GDP + H+ in the golgi apparatus. Fucosyltransferase 3 (galactoside 3(4)-L-fucosyltransferase, Lewis blood group included) 1, no gene assigned.
- CMP-N-acetylneuraminate + Lc4Cer ⇌ (Gal)3 (Glc)1 (GlcNAc)1 (Cer)1 + CMP + H+ in the golgi apparatus. ST3 beta-galactoside alpha-2,3-sialyltransferase 3, no gene assigned.
- (Gal)3 (Glc)1 (GlcNAc)1 (Cer)1 + GDP-L-fucose ⇌ IV3-a-Neu5Ac,III4-a-Fuc-Lc4Cer + GDP + H+ in the golgi apparatus. Fucosyltransferase 3 (galactoside 3(4)-L-fucosyltransferase, Lewis blood group included) 1, no gene assigned.
- (Gal)1 (Glc)1 (GlcNAc)1 (Cer)1 + UDPgalactose ⇌ Lactoneotetraosylceramide + H+ + UDP in the golgi apparatus. UDP-GlcNAc:betaGal beta-1,3-N-acetylglucosaminyltransferase 3, Golgi apparatus, no gene assigned.
- Lactoneotetraosylceramide + UDP-N-acetyl-D-glucosamine ⇌ NLc5Cer + H+ + UDP in the golgi apparatus. UDP-GlcNAc:betaGal beta-1,3-N-acetylglucosaminyltransferase 1, no gene assigned.
- NLc5Cer + UDPgalactose ⇌ I-antigen + H+ + UDP in the golgi apparatus. UDP-GlcNAc:betaGal beta-1,3-N-acetylglucosaminyltransferase 3, Golgi apparatus, no gene assigned.
- I-antigen + UDP-N-acetyl-D-glucosamine ⇌ NLc7Cer + H+ + UDP in the golgi apparatus. UDP-GlcNAc:betaGal beta-1,3-N-acetylglucosaminyltransferase 1, no gene assigned.
- NLc7Cer + UDPgalactose ⇌ NLc8Cer + H+ + UDP in the golgi apparatus. UDP-GlcNAc:betaGal beta-1,3-N-acetylglucosaminyltransferase 3, Golgi apparatus, no gene assigned.
- NLc8Cer + GDP-L-fucose ⇌ (Gal)4 (Glc)1 (GlcNAc)3 (LFuc)1 (Cer)1 + GDP + H+ in the golgi apparatus. Alpha-(1,3)-fucosyltransferase, no gene assigned.
- (Gal)4 (Glc)1 (GlcNAc)3 (LFuc)1 (Cer)1 + GDP-L-fucose ⇌ (Gal)4 (Glc)1 (GlcNAc)3 (LFuc)2 (Cer)1 + GDP + H+ in the golgi apparatus. Alpha-(1,3)-fucosyltransferase, no gene assigned.
- (Gal)4 (Glc)1 (GlcNAc)3 (LFuc)2 (Cer)1 + GDP-L-fucose ⇌ (Gal)4 (Glc)1 (GlcNAc)3 (LFuc)3 (Cer)1 + GDP + H+ in the golgi apparatus. Alpha-(1,3)-fucosyltransferase, no gene assigned.
- I-antigen + GDP-L-fucose ⇌ VI2Fuc-nLc6 + GDP + H+ in the golgi apparatus. Galactoside 2-alpha-L-fucosyltransferase 1, no gene assigned.
- VI2Fuc-nLc6 + UDP-N-acetyl-D-galactosamine ⇌ (Gal)3 (GalNAc)1 (Glc)1 (GlcNAc)2 (LFuc)1 (Cer)1 + H+ + UDP in the golgi apparatus. ABO blood group (transferase A, alpha 1-3-N-acetylgalactosaminyltransferase; transferase B, alpha 1-3-galactosyltransferase), no gene assigned.
- (Gal)3 (GalNAc)1 (Glc)1 (GlcNAc)2 (LFuc)1 (Cer)1 + UDPgalactose ⇌ (Gal)4 (GalNAc)1 (Glc)1 (GlcNAc)2 (LFuc)1 (Cer)1 + H+ + UDP in the golgi apparatus. UDP-GlcNAc:betaGal beta-1,3-N-acetylglucosaminyltransferase 3, Golgi apparatus, no gene assigned.
- (Gal)4 (GalNAc)1 (Glc)1 (GlcNAc)2 (LFuc)1 (Cer)1 + GDP-L-fucose ⇌ (Gal)4 (GalNAc)1 (Glc)1 (GlcNAc)2 (LFuc)2 (Cer)1 + GDP + H+ in the golgi apparatus. Galactoside 2-alpha-L-fucosyltransferase 1, no gene assigned.
- (Gal)4 (GalNAc)1 (Glc)1 (GlcNAc)2 (LFuc)2 (Cer)1 + UDP-N-acetyl-D-galactosamine ⇌ Type IIIAb + H+ + UDP in the golgi apparatus. ABO blood group (transferase A, alpha 1-3-N-acetylgalactosaminyltransferase; transferase B, alpha 1-3-galactosyltransferase), no gene assigned.
- VI2Fuc-nLc6 + UDPgalactose ⇌ (Gal)4 (Glc)1 (GlcNAc)2 (LFuc)1 (Cer)1 + H+ + UDP in the golgi apparatus. ABO blood group (transferase A, alpha 1-3-N-acetylgalactosaminyltransferase; transferase B, alpha 1-3-galactosyltransferase), no gene assigned.
- VI2Fuc-nLc6 + GDP-L-fucose ⇌ (Gal)3 (Glc)1 (GlcNAc)2 (LFuc)2 (Cer)1 + GDP + H+ in the golgi apparatus. Alpha-(1,3)-fucosyltransferase, no gene assigned.
- (Gal)3 (Glc)1 (GlcNAc)2 (LFuc)2 (Cer)1 + GDP-L-fucose ⇌ (Gal)3 (Glc)1 (GlcNAc)2 (LFuc)3 (Cer)1 + GDP + H+ in the golgi apparatus. Alpha-(1,3)-fucosyltransferase, no gene assigned.
- I-antigen + GDP-L-fucose ⇌ V3Fuc-nLc6Cer + GDP + H+ in the golgi apparatus. Alpha-(1,3)-fucosyltransferase, no gene assigned.
- V3Fuc-nLc6Cer + GDP-L-fucose ⇌ V3Fuc,III3Fuc-nLc6Cer + GDP + H+ in the golgi apparatus. Alpha-(1,3)-fucosyltransferase, no gene assigned.
- I-antigen + GDP-L-fucose ⇌ III3Fuc-nLc6Cer + GDP + H+ in the golgi apparatus. Alpha-(1,3)-fucosyltransferase, no gene assigned.
- I-antigen + UDP-N-acetyl-D-glucosamine ⇌ (Gal)3 (Glc)1 (GlcNAc)3 (Cer)1 + H+ + UDP in the golgi apparatus. N-acetyllactosaminide beta-1,6-N-acetylglucosaminyl-transferase, no gene assigned.
- (Gal)3 (Glc)1 (GlcNAc)3 (Cer)1 + UDPgalactose ⇌ I-antigen + H+ + UDP in the golgi apparatus. UDP-GlcNAc:betaGal beta-1,3-N-acetylglucosaminyltransferase 3, Golgi apparatus, no gene assigned.
- I-antigen + 2 GDP-L-fucose ⇌ (Gal)4 (Glc)1 (GlcNAc)3 (LFuc)2 (Cer)1 + 2 GDP + 2 H+ in the golgi apparatus. Galactoside 2-alpha-L-fucosyltransferase 1, no gene assigned.
- (Gal)4 (Glc)1 (GlcNAc)3 (LFuc)2 (Cer)1 + 2 UDPgalactose ⇌ (Gal)6 (Glc)1 (GlcNAc)3 (LFuc)2 (Cer)1 + 2 H+ + 2 UDP in the golgi apparatus. ABO blood group (transferase A, alpha 1-3-N-acetylgalactosaminyltransferase; transferase B, alpha 1-3-galactosyltransferase), no gene assigned.
- CMP-N-acetylneuraminate + I-antigen ⇌ VI3NeuAc-nLc6Cer + CMP + H+ in the golgi apparatus. Type 2 lactosamine alpha-2,3-sialyltransferase, no gene assigned.
- Lactoneotetraosylceramide + GDP-L-fucose ⇌ Type IIH glycolipid + GDP + H+ in the golgi apparatus. Galactoside 2-alpha-L-fucosyltransferase 1, no gene assigned.
- Type IIH glycolipid + UDPgalactose ⇌ (Gal)3 (Glc)1 (GlcNAc)1 (LFuc)1 (Cer)1 + H+ + UDP in the golgi apparatus. ABO blood group (transferase A, alpha 1-3-N-acetylgalactosaminyltransferase; transferase B, alpha 1-3-galactosyltransferase), no gene assigned.
- Type IIH glycolipid + UDP-N-acetyl-D-galactosamine ⇌ (Gal)2 (GalNAc)1 (Glc)1 (GlcNAc)1 (LFuc)1 (Cer)1 + H+ + UDP in the golgi apparatus. ABO blood group (transferase A, alpha 1-3-N-acetylgalactosaminyltransferase; transferase B, alpha 1-3-galactosyltransferase), no gene assigned.
- (Gal)2 (GalNAc)1 (Glc)1 (GlcNAc)1 (LFuc)1 (Cer)1 + UDPgalactose ⇌ (Gal)3 (GalNAc)1 (Glc)1 (GlcNAc)1 (LFuc)1 (Cer)1 + H+ + UDP in the golgi apparatus. UDP-GlcNAc:betaGal beta-1,3-N-acetylglucosaminyltransferase 3, Golgi apparatus, no gene assigned.
- (Gal)3 (GalNAc)1 (Glc)1 (GlcNAc)1 (LFuc)1 (Cer)1 + GDP-L-fucose ⇌ Type IIIH glycolipid + GDP + H+ in the golgi apparatus. Galactoside 2-alpha-L-fucosyltransferase 1, no gene assigned.
- Type IIIH glycolipid + UDP-N-acetyl-D-galactosamine ⇌ Type IIIA glycolipid + H+ + UDP in the golgi apparatus. ABO blood group (transferase A, alpha 1-3-N-acetylgalactosaminyltransferase; transferase B, alpha 1-3-galactosyltransferase), no gene assigned.
- Type IIH glycolipid + GDP-L-fucose ⇌ Ley glycolipid + GDP + H+ in the golgi apparatus. Alpha-(1,3)-fucosyltransferase, no gene assigned.
- Lactoneotetraosylceramide + GDP-L-fucose ⇌ Lacto-N-fucopentaosyl III ceramide + GDP + H+ in the golgi apparatus. Alpha-(1,3)-fucosyltransferase, no gene assigned.
- CMP-N-acetylneuraminate + Lactoneotetraosylceramide ⇌ Sialyl-3-paragloboside + CMP + H+ in the golgi apparatus. Type 2 lactosamine alpha-2,3-sialyltransferase (EC 2.4.99.10), no gene assigned.
- Sialyl-3-paragloboside + GDP-L-fucose ⇌ IV3-a-NeuAc,III3-a-Fuc-nLc4Cer + GDP + H+ in the golgi apparatus. Alpha-(1,3)-fucosyltransferase, no gene assigned.
- Sialyl-3-paragloboside + CMP-N-acetylneuraminate ⇌ 3',8'-LD1 + CMP + H+ in the golgi apparatus. Alpha-2,8-sialyltransferase 8E, no gene assigned.